Carbon fixation in photosynthetic organisms in Pseudomonas paraeruginosa PA7
Subsystem of Pseudomonas_aeruginosa_PA7_SEED_model (liaochen1988/Source_code_for_Pseudomonas_Metabolomics_Paper), a genome-scale metabolic model of Pseudomonas paraeruginosa PA7. It holds 5 reactions and 5 genes.
The model file names no subsystems; reactions are grouped by the subsystem or pathway that their identifiers have in BiGG, VMH, KEGG or MetaCyc, so a group may be only a fragment of its pathway.

1. ATP:D-ribulose-5-phosphate 1-phosphotransferase, EC 2.7.1.19
   ATP + D-Ribulose5-phosphate <-> ADP + H+ + D-Ribulose 1,5-bisphosphate  (cytosol_0)
   Genes: fig|287.6657.peg.3290

2. Sedoheptulose 1,7-bisphosphate D-glyceraldehyde-3-phosphate-lyase, EC 4.1.2.-, 4.1.2.13
   Sedoheptulose 1,7-bisphosphate <-> Glycerone-phosphate + D-Erythrose4-phosphate  (cytosol_0)
   Genes: fig|287.6657.peg.661

3. D Fructose 6 phosphate D glyceraldehyde 3 phosphate glycolaldehyde transferase, EC 2.2.1.1
   D-fructose-6-phosphate + Glyceraldehyde3-phosphate <-> D-Xylulose5-phosphate + D-Erythrose4-phosphate  (cytosol_0)
   Genes: fig|287.6657.peg.654

4. Sedoheptulose 1,7-bisphosphate 1-phosphohydrolase, EC 3.1.3.11, 3.1.3.37
   H2O + Sedoheptulose 1,7-bisphosphate -> Phosphate + Sedoheptulose7-phosphate  (cytosol_0)
   Genes: fig|287.6657.peg.6

5. D fructose 6 phosphate D erythrose 4 phosphate lyase adding phosphate acetyl phosphate forming, EC 4.1.2.22
   Phosphate + D-fructose-6-phosphate -> H2O + Acetylphosphate + D-Erythrose4-phosphate  (cytosol_0)
   Genes: fig|287.6657.peg.1502

Genes: fig|287.6657.peg.3290, fig|287.6657.peg.661, fig|287.6657.peg.6, fig|287.6657.peg.1502, fig|287.6657.peg.654